A KEGG organism pathway
Organism: Anaerocolumna sedimenticola (Prokaryotes > Bacteria > Clostridia > Anaerocolumna) (part 5 of 6)
Derived from the reference map by orthology, which does not show that the pathway is active here.

## Further reactions
* AMP <=> Adenine. AMP + Diphosphate <=> Adenine + 5-Phospho-alpha-D-ribose 1-diphosphate (R00190, EC 2.4.2.7). Catalysed by adenine phosphoribosyltransferase: Ana3638_10785.
* ATP <=> AMP. ATP + H2O <=> AMP + Diphosphate (R00087, EC 3.6.1.9). Catalysed by nucleoside triphosphate diphosphatase: mazG.
* dATP <=> dADP. dATP + Pyruvate <=> dADP + Phosphoenolpyruvate (R01138, EC 2.7.1.40). Catalysed by pyruvate kinase: pyk.
* dAMP <=> Deoxyadenosine. dAMP + H2O <=> Deoxyadenosine + Orthophosphate (R02088, EC 3.1.3.5, 3.1.3.89). Catalysed by 5'/3'-nucleotidase: surE; 5'-deoxynucleotidase: Ana3638_07525.
* Deoxyadenosine <=> Adenine. Deoxyadenosine + Orthophosphate <=> Adenine + 2-Deoxy-D-ribose 1-phosphate (R02557, EC 2.4.2.1). Catalysed by purine-nucleoside phosphorylase: Ana3638_17820; purine-nucleoside phosphorylase: deoD.
* ATP <=> dATP. ATP + Formate <=> dATP + CO2 + H2O (R11634, EC 1.1.98.6). Catalysed by ribonucleoside-triphosphate reductase (formate): nrdD, Ana3638_21630.
* Sulfite <=> Hydrogen sulfide. Sulfite + 3 NADH + 3 H+ <=> Hydrogen sulfide + 3 NAD+ + 3 H2O (R10146). Catalysed by anaerobic sulfite reductase subunit C: asrC; anaerobic sulfite reductase subunit A: asrA; anaerobic sulfite reductase subunit B: asrB.
* L-Methionine <=> L-Methionine S-oxide. L-Methionine + Thioredoxin disulfide + H2O <=> L-Methionine S-oxide + Thioredoxin (R02025, EC 1.8.4.14). Catalysed by L-methionine (R)-S-oxide reductase: Ana3638_11325.
* Cob(I)yrinate a,c diamide <=> Adenosyl cobyrinate a,c diamide. Cob(I)yrinate a,c diamide + ATP <=> Adenosyl cobyrinate a,c diamide + Triphosphate (R05220, EC 2.5.1.17). Catalysed by cob(I)alamin adenosyltransferase: Ana3638_11155.
* 1-(5'-Phosphoribosyl)-5-amino-4-imidazolecarboxamide <=> 5-Amino-4-imidazolecarboxyamide. 1-(5'-Phosphoribosyl)-5-amino-4-imidazolecarboxamide + Diphosphate <=> 5-Amino-4-imidazolecarboxyamide + 5-Phospho-alpha-D-ribose 1-diphosphate (R04378, EC 2.4.2.7). Catalysed by adenine phosphoribosyltransferase: Ana3638_10785.
* Hypoxanthine <=> Deoxyinosine. Deoxyinosine + Orthophosphate <=> Hypoxanthine + 2-Deoxy-D-ribose 1-phosphate (R02748, EC 2.4.2.1). Catalysed by purine-nucleoside phosphorylase: Ana3638_17820; purine-nucleoside phosphorylase: deoD.
* IMP <=> Hypoxanthine. IMP + Diphosphate <=> Hypoxanthine + 5-Phospho-alpha-D-ribose 1-diphosphate (R01132, EC 2.4.2.8). Catalysed by hypoxanthine phosphoribosyltransferase: hpt.
* Dimethylallyl diphosphate <=> tRNA containing 6-isopentenyladenosine. Dimethylallyl diphosphate + tRNA adenine <=> Diphosphate + tRNA containing 6-isopentenyladenosine (R01122, EC 2.5.1.75). Catalysed by tRNA dimethylallyltransferase: miaA (Ana3638_16800).
* 2-Oxobutanoate <=> Propanoyl-CoA. 2-Oxobutanoate + CoA <=> Propanoyl-CoA + Formate (R06987, EC 2.3.1.54). Catalysed by formate C-acetyltransferase: pflB.
* alpha-D-Glucose <=> D-Fructose (R00878, EC 5.3.1.5). Catalysed by xylose isomerase: xylA (Ana3638_01605), Ana3638_10145.
* D-Fructose <=> D-Fructose 6-phosphate. ATP + D-Fructose <=> ADP + D-Fructose 6-phosphate (R00760, EC 2.7.1.4). Catalysed by fructokinase: Ana3638_04525.
* D-Fructose 1-phosphate <=> Glycerone phosphate. D-Fructose 1-phosphate <=> Glycerone phosphate + D-Glyceraldehyde (R02568, EC 4.1.2.13). Catalysed by fructose-bisphosphate aldolase, class II: fba.
* D-Fructose 1-phosphate <=> D-Fructose 1,6-bisphosphate. ATP + D-Fructose 1-phosphate <=> ADP + D-Fructose 1,6-bisphosphate (R13203, EC 2.7.1.56). Catalysed by 1-phosphofructokinase: pfkB (Ana3638_00545).
* alpha-D-Glucose <=> beta-D-Glucose (R01602, EC 5.1.3.3). Catalysed by aldose 1-epimerase: Ana3638_10945.
* beta-D-Glucose <=> beta-D-Glucose 6-phosphate. ATP + beta-D-Glucose <=> ADP + beta-D-Glucose 6-phosphate (R01600, EC 2.7.1.2). Catalysed by glucokinase: Ana3638_07970.
* alpha-D-Glucose <=> Dextrin. Dextrin + H2O <=> D-Glucose + Dextrin (R01791, EC 3.2.1.10). Catalysed by oligo-1,6-glucosidase: Ana3638_23330.
* alpha-D-Glucose 6-phosphate <=> alpha-D-Glucose. Protein N(pi)-phospho-L-histidine + D-Glucose <=> Protein histidine + alpha-D-Glucose 6-phosphate (R02738, EC 2.7.1.199). Catalysed by glucose PTS system EIICBA or EIICB component: Ana3638_00135.
* CTP <=> CMP. CTP + H2O <=> CMP + Diphosphate (R00515, EC 3.6.1.9, 3.6.1.-). Catalysed by nucleoside triphosphate diphosphatase: mazG; nucleoside triphosphate pyrophosphatase: maf (Ana3638_19530).
* CMP <=> Cytidine. CMP + H2O <=> Cytidine + Orthophosphate (R00511, EC 3.1.3.5). Catalysed by 5'/3'-nucleotidase: surE.
* Cytidine <=> Uridine. Cytidine + H2O <=> Uridine + Ammonia (R01878, EC 3.5.4.5). Catalysed by cytidine deaminase: Ana3638_02405, Ana3638_09625.
* Cytidine <=> Cytosine. Cytidine + Orthophosphate <=> Cytosine + alpha-D-Ribose 1-phosphate (R02296, EC 2.4.2.2). Catalysed by pyrimidine-nucleoside phosphorylase: Ana3638_17860.
* CMP <=> Cytidine. ATP + Cytidine <=> ADP + CMP (R00513, EC 2.7.1.48). Catalysed by uridine kinase: Ana3638_09865.
* CMP <=> Cytidine. UTP + Cytidine <=> UDP + CMP (R00516). Catalysed by uridine kinase: Ana3638_09865.
* CMP <=> Cytidine. GTP + Cytidine <=> GDP + CMP (R00517, EC 2.7.1.48). Catalysed by uridine kinase: Ana3638_09865.
* CMP <=> Cytidine. dATP + Cytidine <=> dADP + CMP (R01548). Catalysed by uridine kinase: Ana3638_09865.
* CMP <=> Cytidine. dGTP + Cytidine <=> dGDP + CMP (R02091). Catalysed by uridine kinase: Ana3638_09865.
* CMP <=> Cytidine. dCTP + Cytidine <=> dCDP + CMP (R02371). Catalysed by uridine kinase: Ana3638_09865.
* CMP <=> Cytidine. dUTP + Cytidine <=> dUDP + CMP (R02372). Catalysed by uridine kinase: Ana3638_09865.
* CDP <=> CMP. ATP + CMP <=> ADP + CDP (R00512, EC 2.7.4.25). Catalysed by CMP/dCMP kinase: Ana3638_06020, Ana3638_08375, Ana3638_16555.
* dUMP <=> dCMP. dCMP + H2O <=> dUMP + Ammonia (R01663, EC 3.5.4.12). Catalysed by dCMP deaminase: Ana3638_01805, Ana3638_21015.
* dUTP <=> UTP. UTP + Formate <=> dUTP + CO2 + H2O (R11635, EC 1.1.98.6). Catalysed by ribonucleoside-triphosphate reductase (formate): nrdD, Ana3638_21630.
* CTP <=> dCTP. CTP + Formate <=> dCTP + CO2 + H2O (R11636, EC 1.1.98.6). Catalysed by ribonucleoside-triphosphate reductase (formate): nrdD, Ana3638_21630.
* (S)-5-Amino-3-oxohexanoic acid <=> L-3-Aminobutyryl-CoA. (S)-5-Amino-3-oxohexanoic acid + Acetyl-CoA <=> L-3-Aminobutyryl-CoA + Acetoacetate (R10564, EC 2.3.1.247). Catalysed by 3-keto-5-aminohexanoate cleavage enzyme: Ana3638_09750.
* Glutaconyl-1-CoA <=> Crotonoyl-CoA. Glutaconyl-1-CoA <=> Crotonoyl-CoA + CO2 (R03028, EC 1.3.8.6, 7.2.4.5). Catalysed by carboxybiotin decarboxylase: Ana3638_02755, Ana3638_06875, Ana3638_13390.
* D-Lysine <=> 6-Amino-2-oxohexanoate. D-Lysine + 2-Oxo acid <=> 6-Amino-2-oxohexanoate + D-Amino acid (R02851, EC 2.6.1.21). Catalysed by D-alanine transaminase: Ana3638_05335.
* L-Serine <=> Dehydroalanine. L-Serine <=> Dehydroalanine + H2O (R00590, EC 4.3.1.17). Catalysed by L-serine dehydratase: sdaAA, sdaAB.
* L-Serine <=> 5,10-Methylenetetrahydromethanopterin. L-Serine + 5,6,7,8-Tetrahydromethanopterin <=> 5,10-Methylenetetrahydromethanopterin + Glycine + H2O (R09099, EC 2.1.2.1). Catalysed by glycine hydroxymethyltransferase: Ana3638_11285.
* D-Glycerate <=> 2-Hydroxy-3-oxopropanoate. D-Glycerate + NAD+ <=> 2-Hydroxy-3-oxopropanoate + NADH + H+ (R01745, EC 1.1.1.60). Catalysed by 2-hydroxy-3-oxopropionate reductase: Ana3638_21815.
* D-Glycerate <=> 2-Hydroxy-3-oxopropanoate. D-Glycerate + NADP+ <=> 2-Hydroxy-3-oxopropanoate + NADPH + H+ (R01747, EC 1.1.1.60). Catalysed by 2-hydroxy-3-oxopropionate reductase: Ana3638_21815.
* Chitin <=> N-Acetyl-D-glucosamine. Chitin + H2O <=> N-Acetyl-D-glucosamine + Chitin (R01206, EC 3.2.1.14). Catalysed by chitinase: Ana3638_13590.
* Chitin <=> Chitobiose. Chitin + H2O <=> Chitobiose + Chitin (R02334, EC 3.2.1.14). Catalysed by chitinase: Ana3638_13590.
* Chitobiose <=> N-Acetyl-D-glucosamine. Chitobiose + H2O <=> 2 N-Acetyl-D-glucosamine (R00022, EC 3.2.1.52). Catalysed by beta-N-acetylhexosaminidase: Ana3638_05295, Ana3638_24065.
* Uroporphyrinogen I <=> Coproporphyrinogen I. Uroporphyrinogen I <=> Coproporphyrinogen I + 4 CO2 (R04972, EC 4.1.1.37). Catalysed by uroporphyrinogen decarboxylase: Ana3638_12795.
* Hydroxyproline <=> L-1-Pyrroline-3-hydroxy-5-carboxylate. Hydroxyproline + NAD+ <=> L-1-Pyrroline-3-hydroxy-5-carboxylate + NADH + H+ (R03291, EC 1.5.1.2). Catalysed by pyrroline-5-carboxylate reductase: proC.
* Hydroxyproline <=> L-1-Pyrroline-3-hydroxy-5-carboxylate. Hydroxyproline + NADP+ <=> L-1-Pyrroline-3-hydroxy-5-carboxylate + NADPH + H+ (R03293, EC 1.5.1.2). Catalysed by pyrroline-5-carboxylate reductase: proC.
* alpha-D-Ribose 1-phosphate <=> D-Ribose 5-phosphate (R01057, EC 5.4.2.2, 5.4.2.7). Catalysed by phosphoglucomutase: Ana3638_07155; phosphopentomutase: Ana3638_04125.
* UMP <=> UTP. UTP + H2O <=> UMP + Diphosphate (R00662, EC 3.6.1.9, 3.6.1.-). Catalysed by nucleoside triphosphate diphosphatase: mazG; nucleoside triphosphate pyrophosphatase: maf.
* UMP <=> Uridine. UMP + H2O <=> Uridine + Orthophosphate (R00963, EC 3.1.3.5). Catalysed by 5'/3'-nucleotidase: surE.
* UMP <=> Uracil. UMP + Diphosphate <=> Uracil + 5-Phospho-alpha-D-ribose 1-diphosphate (R00966, EC 2.4.2.9). Catalysed by uracil phosphoribosyltransferase: Ana3638_10950.
* UMP <=> Uridine. UTP + Uridine <=> UDP + UMP (R00967). Catalysed by uridine kinase: Ana3638_09865.
* UMP <=> Uridine. GTP + Uridine <=> GDP + UMP (R00968, EC 2.7.1.48). Catalysed by uridine kinase: Ana3638_09865.
* UMP <=> Uridine. ITP + Uridine <=> IDP + UMP (R00970). Catalysed by uridine kinase: Ana3638_09865.
* UMP <=> Uridine. dGTP + Uridine <=> dGDP + UMP (R01880). Catalysed by uridine kinase: Ana3638_09865.
* UMP <=> Uridine. dTTP + Uridine <=> dTDP + UMP (R02097). Catalysed by uridine kinase: Ana3638_09865.
* UMP <=> Uridine. dCTP + Uridine <=> dCDP + UMP (R02327). Catalysed by uridine kinase: Ana3638_09865.
* UMP <=> Uridine. dUTP + Uridine <=> dUDP + UMP (R02332). Catalysed by uridine kinase: Ana3638_09865.
* Thiamin diphosphate <=> Thiamin monophosphate. Thiamin diphosphate + H2O <=> Thiamin monophosphate + Orthophosphate (R00615, EC 3.6.1.-). Catalysed by ribosome biogenesis GTPase / thiamine phosphate phosphatase: rsgA.
* myo-Inositol <=> 2,4,6/3,5-Pentahydroxycyclohexanone. myo-Inositol + NAD+ <=> 2,4,6/3,5-Pentahydroxycyclohexanone + NADH + H+ (R01183, EC 1.1.1.18). Catalysed by myo-inositol 2-dehydrogenase / D-chiro-inositol 1-dehydrogenase: iolG (Ana3638_06465).
* 2,4,6/3,5-Pentahydroxycyclohexanone <=> 3D-3,5/4-Trihydroxycyclohexane-1,2-dione. 2,4,6/3,5-Pentahydroxycyclohexanone <=> 3D-3,5/4-Trihydroxycyclohexane-1,2-dione + H2O (R02782, EC 4.2.1.44). Catalysed by inosose dehydratase: iolE (Ana3638_06495).
* 3D-3,5/4-Trihydroxycyclohexane-1,2-dione <=> 5-Deoxy-D-glucuronate. 3D-3,5/4-Trihydroxycyclohexane-1,2-dione + H2O <=> 5-Deoxy-D-glucuronate (R08603, EC 3.7.1.22). Catalysed by 3D-(3,5/4)-trihydroxycyclohexane-1,2-dione acylhydrolase (decyclizing): iolD (Ana3638_06490).
* 5-Deoxy-D-glucuronate <=> 2-Deoxy-5-keto-D-gluconic acid (R08503, EC 5.3.1.30). Catalysed by 5-deoxy-glucuronate isomerase: Ana3638_06485.
* UDP-N-acetylmuramoyl-L-alanyl-gamma-D-glutamyl-meso-2,6-diaminopimelate <=> UDP-N-acetylmuramoyl-L-alanyl-D-glutamyl-6-carboxy-L-lysyl-D-alanyl-D-alanine. ATP + UDP-N-acetylmuramoyl-L-alanyl-gamma-D-glutamyl-meso-2,6-diaminopimelate + D-Alanyl-D-alanine <=> ADP + Orthophosphate + UDP-N-acetylmuramoyl-L-alanyl-D-glutamyl-6-carboxy-L-lysyl-D-alanyl-D-alanine (R04617, EC 6.3.2.10). Catalysed by UDP-N-acetylmuramoyl-tripeptide--D-alanyl-D-alanine ligase: murF (Ana3638_15640).
* UDP-N-acetylmuramoyl-L-alanyl-D-glutamyl-6-carboxy-L-lysyl-D-alanyl-D-alanine <=> Undecaprenyl-diphospho-N-acetylmuramoyl-L-alanyl-D-glutamyl-meso-2,6-diaminopimeloyl-D-alanyl-D-alanine. UDP-N-acetylmuramoyl-L-alanyl-D-glutamyl-6-carboxy-L-lysyl-D-alanyl-D-alanine + di-trans,poly-cis-Undecaprenyl phosphate <=> UMP + Undecaprenyl-diphospho-N-acetylmuramoyl-L-alanyl-D-glutamyl-meso-2,6-diaminopimeloyl-D-alanyl-D-alanine (R05630, EC 2.7.8.13). Catalysed by phospho-N-acetylmuramoyl-pentapeptide-transferase: Ana3638_08155, Ana3638_15735.
* Undecaprenyl-diphospho-N-acetylmuramoyl-L-alanyl-D-glutamyl-meso-2,6-diaminopimeloyl-D-alanyl-D-alanine <=> Undecaprenyl-diphospho-N-acetylmuramoyl-(N-acetylglucosamine)-L-alanyl-D-glutamyl-meso-2,6-diaminopimeloyl-D-alanyl-D-alanine. Undecaprenyl-diphospho-N-acetylmuramoyl-L-alanyl-D-glutamyl-meso-2,6-diaminopimeloyl-D-alanyl-D-alanine + UDP-N-acetyl-alpha-D-glucosamine <=> Undecaprenyl-diphospho-N-acetylmuramoyl-(N-acetylglucosamine)-L-alanyl-D-glutamyl-meso-2,6-diaminopimeloyl-D-alanyl-D-alanine + UDP (R05032, EC 2.4.1.227). Catalysed by UDP-N-acetylglucosamine--N-acetylmuramyl-(pentapeptide) pyrophosphoryl-undecaprenol N-acetylglucosamine transferase: Ana3638_05080.
* UDP-glucose <=> D-Glucose 1-phosphate. UDP-glucose + H2O <=> UMP + D-Glucose 1-phosphate (R00287, EC 3.6.1.9). Catalysed by nucleoside triphosphate diphosphatase: mazG.
* Sucrose <=> D-Glucose + D-Fructose. Sucrose + H2O <=> D-Fructose + D-Glucose (R00801, EC 3.2.1.10). Catalysed by oligo-1,6-glucosidase: Ana3638_23330.
* Cellobiose <=> D-Glucose. Cellobiose + H2O <=> 2 D-Glucose (R00306, EC 3.2.1.21). Catalysed by beta-glucosidase: Ana3638_11005, Ana3638_14305, Ana3638_14930, Ana3638_21725, Ana3638_22670; beta-glucosidase: Ana3638_02150, Ana3638_23745.
* Cellobiose <=> D-Glucose 1-phosphate. Cellobiose + Orthophosphate <=> D-Glucose 1-phosphate + D-Glucose (R00952, EC 2.4.1.20). Catalysed by cellobiose phosphorylase: Ana3638_02845.
* Cellodextrin <=> Cellobiose. Cellodextrin + (n-2) H2O <=> (n-2) D-Glucose + Cellobiose (R02887, EC 3.2.1.21). Catalysed by beta-glucosidase: Ana3638_11005, Ana3638_14305, Ana3638_14930, Ana3638_21725, Ana3638_22670; beta-glucosidase: Ana3638_02150, Ana3638_23745.
* beta-D-Glucoside <=> D-Glucose. beta-D-Glucoside + H2O <=> D-Glucose + ROH (R03527, EC 3.2.1.21). Catalysed by beta-glucosidase: Ana3638_11005, Ana3638_14305, Ana3638_14930, Ana3638_21725, Ana3638_22670; beta-glucosidase: Ana3638_02150, Ana3638_23745.
* D-Glucuronolactone <=> D-Glucarate. D-Glucuronolactone + NAD+ + 2 H2O <=> D-Glucarate + NADH + H+ (R02957, EC 1.2.1.3). Catalysed by aldehyde dehydrogenase (NAD+): Ana3638_01315.
* L-Xylulose <=> L-Xylulose 1-phosphate. ATP + L-Xylulose <=> ADP + L-Xylulose 1-phosphate (R01902, EC 2.7.1.5). Catalysed by rhamnulokinase: Ana3638_18005.
* L-Xylulose 1-phosphate <=> Glycolaldehyde. L-Xylulose 1-phosphate <=> Glycerone phosphate + Glycolaldehyde (R01785, EC 4.1.2.19). Catalysed by rhamnulose-1-phosphate aldolase: rhaD (Ana3638_22425).
* L-Arabinose <=> L-Ribulose (R01761, EC 5.3.1.4). Catalysed by L-arabinose isomerase: araA (Ana3638_05545), Ana3638_10875.
* O-Succinyl-L-homoserine <=> 2-Oxobutanoate. O-Succinyl-L-homoserine + H2O <=> 2-Oxobutanoate + Succinate + Ammonia (R00999, EC 2.5.1.48). Catalysed by cystathionine gamma-synthase: Ana3638_20645.
* O-Succinyl-L-homoserine <=> L-Homocysteine. O-Succinyl-L-homoserine + Hydrogen sulfide <=> L-Homocysteine + Succinate (R01288, EC 2.5.1.48). Catalysed by cystathionine gamma-synthase: Ana3638_20645.
* Indole-3-acetaldehyde <=> Indole-3-acetate. Indole-3-acetaldehyde + NAD+ + H2O <=> Indole-3-acetate + NADH + H+ (R02678, EC 1.2.1.3). Catalysed by aldehyde dehydrogenase (NAD+): Ana3638_01315.
* (Indol-3-yl)acetamide <=> Indole-3-acetate. (Indol-3-yl)acetamide + H2O <=> Indole-3-acetate + Ammonia (R03096, EC 3.5.1.4). Catalysed by amidase: Ana3638_00695, Ana3638_12060.
* 3-Indoleacetonitrile <=> Indole-3-acetate. 3-Indoleacetonitrile + 2 H2O <=> Indole-3-acetate + Ammonia (R03093, EC 3.5.5.1). Catalysed by nitrilase: Ana3638_07140.
* Formylanthranilate <=> Anthranilate. Formylanthranilate + H2O <=> Formate + Anthranilate (R00988, EC 3.5.1.9). Catalysed by arylformamidase: Ana3638_04690.
* Nicotinate D-ribonucleotide <=> Nicotinate. Nicotinate D-ribonucleotide + Diphosphate + ADP + Orthophosphate <=> Nicotinate + 5-Phospho-alpha-D-ribose 1-diphosphate + ATP + H2O + H+ (R01724, EC 6.3.4.21). Catalysed by nicotinate phosphoribosyltransferase: Ana3638_06150.
* Nicotinate D-ribonucleotide <=> Deamino-NAD+. Deamino-NAD+ + H2O <=> AMP + Nicotinate D-ribonucleotide (R03004, EC 3.6.1.22, 3.6.1.9). Catalysed by NAD+ diphosphatase: Ana3638_02385, nudC (Ana3638_19890); nucleoside triphosphate diphosphatase: mazG.
* Nicotinate D-ribonucleotide <=> Nicotinate D-ribonucleoside. Nicotinate D-ribonucleotide + H2O <=> Nicotinate D-ribonucleoside + Orthophosphate (R03346, EC 3.1.3.5). Catalysed by 5'/3'-nucleotidase: surE.
* Nicotinate D-ribonucleoside <=> Nicotinate. Nicotinate D-ribonucleoside + Orthophosphate <=> Nicotinate + alpha-D-Ribose 1-phosphate + H+ (R02295, EC 2.4.2.1). Catalysed by purine-nucleoside phosphorylase: Ana3638_17820; purine-nucleoside phosphorylase: deoD.
* NAD+ <=> NADP+. ATP + NAD+ <=> ADP + NADP+ (R00104, EC 2.7.1.23). Catalysed by NAD+ kinase: Ana3638_19920.
* NAD+ <=> Nicotinamide. NAD+ + Histone N6-acetyl-L-lysine + H2O <=> Nicotinamide + Histone-L-lysine + O-Acetyl-ADP-ribose + H+ (R10633, EC 2.3.1.286). Catalysed by NAD-dependent protein deacetylase/lipoamidase: Ana3638_05770.
* NAD+ <=> Nicotinamide. NAD+ + Protein N6-acetyl-L-lysine + H2O <=> Nicotinamide + Protein lysine + O-Acetyl-ADP-ribose + H+ (R10634, EC 2.3.1.286). Catalysed by NAD-dependent protein deacetylase/lipoamidase: Ana3638_05770.
* dGDP <=> dGTP. dGTP + Pyruvate <=> dGDP + Phosphoenolpyruvate (R01858, EC 2.7.1.40). Catalysed by pyruvate kinase: pyk.
* dGDP <=> dGMP. ATP + dGMP <=> ADP + dGDP (R02090, EC 2.7.4.8). Catalysed by guanylate kinase: Ana3638_05675.
* dCDP <=> dCMP. ATP + dCMP <=> ADP + dCDP (R01665, EC 2.7.4.25). Catalysed by CMP/dCMP kinase: Ana3638_06020, Ana3638_08375, Ana3638_16555.
* L-Alanine <=> D-Alanine (R00401, EC 5.1.1.1). Catalysed by alanine racemase: alr (Ana3638_18550).
* 4-Guanidinobutanamide <=> 4-Guanidinobutanoate. 4-Guanidinobutanamide + H2O <=> 4-Guanidinobutanoate + Ammonia (R03180, EC 3.5.1.4). Catalysed by amidase: Ana3638_00695, Ana3638_12060.
* D-Arginine <=> 5-Guanidino-2-oxopentanoate. D-Arginine + 2-Oxo acid <=> 5-Guanidino-2-oxopentanoate + D-Amino acid (R02924, EC 2.6.1.21). Catalysed by D-alanine transaminase: Ana3638_05335.
* Indole <=> L-Tryptophan. L-Serine + Indole <=> L-Tryptophan + H2O (R00674, EC 4.2.1.20). Catalysed by tryptophan synthase alpha chain: Ana3638_14725; tryptophan synthase beta chain: trpB; tryptophan synthase beta chain: Ana3638_07095.
* O-Phospho-L-serine <=> L-Cysteine. O-Phospho-L-serine + Hydrogen sulfide <=> L-Cysteine + Orthophosphate (R07274, EC 2.5.1.47). Catalysed by cysteine synthase: cysK.
* Tryptamine <=> Indole-3-acetaldehyde. Tryptamine + H2O + Oxygen <=> Indole-3-acetaldehyde + Ammonia + Hydrogen peroxide (R02173, EC 1.4.3.4). Catalysed by monoamine oxidase: Ana3638_14740.
* Thymine <=> Thymidine. Thymidine + Orthophosphate <=> Thymine + 2-Deoxy-D-ribose 1-phosphate (R01570, EC 2.4.2.2). Catalysed by pyrimidine-nucleoside phosphorylase: Ana3638_17860.
* dTTP <=> dTMP. dTTP + H2O <=> dTMP + Diphosphate (R11323, EC 3.6.1.9, 3.6.1.-). Catalysed by nucleoside triphosphate diphosphatase: mazG; nucleoside triphosphate pyrophosphatase: maf.
* Thymidine <=> dTMP. dTMP + H2O <=> Thymidine + Orthophosphate (R01569, EC 3.1.3.5, 3.1.3.89). Catalysed by 5'/3'-nucleotidase: surE; 5'-deoxynucleotidase: Ana3638_07525.
* Coenzyme F420 <=> Coenzyme F420-3. ATP + Coenzyme F420 + L-Glutamate <=> ADP + Coenzyme F420-3 + Orthophosphate (R09401, EC 6.3.2.32). Catalysed by gamma-F420-2:alpha-L-glutamate ligase: Ana3638_16390.
* Biotin <=> Biotinyl-5'-AMP. ATP + Biotin <=> Diphosphate + Biotinyl-5'-AMP (R01074, EC 6.3.4.15). Catalysed by BirA family transcriptional regulator, biotin operon repressor / biotin---[acetyl-CoA-carboxylase] ligase: Ana3638_02900, Ana3638_07060.
* Biotinyl-5'-AMP <=> Holo-[carboxylase]. Biotinyl-5'-AMP + Apo-[carboxylase] <=> AMP + Holo-[carboxylase] (R05145, EC 6.3.4.15). Catalysed by BirA family transcriptional regulator, biotin operon repressor / biotin---[acetyl-CoA-carboxylase] ligase: Ana3638_02900, Ana3638_07060.
* S-Adenosyl-L-homocysteine <=> S-Inosyl-L-homocysteine. S-Adenosyl-L-homocysteine + H2O <=> S-Inosyl-L-homocysteine + Ammonia (R00193, EC 3.5.4.28). Catalysed by 5-methylthioadenosine/S-adenosylhomocysteine deaminase: Ana3638_17785.
* Tetrahydrobiopterin <=> 7,8-Dihydrobiopterin. Tetrahydrobiopterin + NADP+ <=> 7,8-Dihydrobiopterin + NADPH + H+ (R11765, EC 1.5.1.3). Catalysed by dihydrofolate reductase: Ana3638_21620.
* Naringenin 7-O-beta-D-glucoside <=> Naringin. Naringin + H2O <=> Naringenin 7-O-beta-D-glucoside + beta-L-Rhamnose (R13064, EC 3.2.1.40). Catalysed by alpha-L-rhamnosidase: Ana3638_05730, Ana3638_21125.
* Naringenin <=> Naringenin 7-O-beta-D-glucoside. Naringenin 7-O-beta-D-glucoside + H2O <=> Naringenin + beta-D-Glucose (R13081, EC 3.2.1.21). Catalysed by beta-glucosidase: Ana3638_11005, Ana3638_14305, Ana3638_14930, Ana3638_21725, Ana3638_22670; beta-glucosidase: Ana3638_02150, Ana3638_23745.
* N-Acetylneuraminate <=> N-Acetyl-D-mannosamine. N-Acetylneuraminate <=> N-Acetyl-D-mannosamine + Pyruvate (R01811, EC 4.1.3.3). Catalysed by N-acetylneuraminate lyase: Ana3638_18190.
* Tyramine <=> 4-Hydroxyphenylacetaldehyde. Tyramine + H2O + Oxygen <=> 4-Hydroxyphenylacetaldehyde + Ammonia + Hydrogen peroxide (R02382, EC 1.4.3.4). Catalysed by monoamine oxidase: Ana3638_14740.
* (S)-4-Hydroxymandelonitrile <=> Dhurrin. Dhurrin + H2O <=> (S)-4-Hydroxymandelonitrile + beta-D-Glucose (R10035, EC 3.2.1.21). Catalysed by beta-glucosidase: Ana3638_11005, Ana3638_14305, Ana3638_14930, Ana3638_21725, Ana3638_22670; beta-glucosidase: Ana3638_02150, Ana3638_23745.
* N-Acylsphingosine <=> Glucosylceramide. Glucosylceramide + H2O <=> D-Glucose + N-Acylsphingosine (R01498, EC 3.2.1.45). Catalysed by glucosylceramidase: Ana3638_00680.
* Reduced FMN <=> Prenylated FMNH2. Dimethylallyl phosphate + Reduced FMN <=> Prenylated FMNH2 + Orthophosphate (R11225, EC 2.5.1.129). Catalysed by flavin prenyltransferase: Ana3638_10340.
* L-Ribulose 5-phosphate <=> L-Ribulose. ATP + L-Ribulose <=> ADP + L-Ribulose 5-phosphate (R02439, EC 2.7.1.16). Catalysed by L-ribulokinase: araB.
* S-(Hydroxymethyl)glutathione <=> S-Formylglutathione. S-(Hydroxymethyl)glutathione + NAD+ <=> S-Formylglutathione + NADH + H+ (R06983, EC 1.1.1.284). Catalysed by S-(hydroxymethyl)glutathione dehydrogenase / alcohol dehydrogenase: Ana3638_12955.
* Ureidoacrylate <=> Aminoacrylate. Ureidoacrylate + H2O <=> Aminoacrylate + Carbamate (R09980, EC 3.5.1.110). Catalysed by ureidoacrylate peracid hydrolase: Ana3638_16295.
* Dopamine <=> 3,4-Dihydroxyphenylacetaldehyde. Dopamine + H2O + Oxygen <=> 3,4-Dihydroxyphenylacetaldehyde + Ammonia + Hydrogen peroxide (R04300, EC 1.4.3.4). Catalysed by monoamine oxidase: Ana3638_14740.
* 3-Methoxytyramine <=> 3-Methoxy-4-hydroxyphenylacetaldehyde. 3-Methoxytyramine + H2O + Oxygen <=> 3-Methoxy-4-hydroxyphenylacetaldehyde + Hydrogen peroxide + Ammonia (R04890, EC 1.4.3.4). Catalysed by monoamine oxidase: Ana3638_14740.
* Propanoate <=> Propanoyl phosphate. ATP + Propanoate <=> ADP + Propanoyl phosphate (R01353, EC 2.7.2.1). Catalysed by acetate kinase: Ana3638_18305.
* D-Tagatose 6-phosphate <=> D-Tagatose 1,6-bisphosphate. D-Tagatose 6-phosphate + ATP <=> D-Tagatose 1,6-bisphosphate + ADP (R03236, EC 2.7.1.11, 2.7.1.144). Catalysed by 6-phosphofructokinase 1: pfkA; tagatose 6-phosphate kinase: pfkB (Ana3638_08810); ATP-dependent phosphofructokinase / diphosphate-dependent phosphofructokinase: Ana3638_05855.
* D-Tagatose 1,6-bisphosphate <=> D-Glyceraldehyde 3-phosphate. D-Tagatose 1,6-bisphosphate <=> Glycerone phosphate + D-Glyceraldehyde 3-phosphate (R01069, EC 4.1.2.40). Catalysed by tagatose 1,6-diphosphate aldolase GatY/KbaY: Ana3638_00640, Ana3638_08790.
* D-Tagatose 6-phosphate <=> D-Tagatose 1,6-bisphosphate. CTP + D-Tagatose 6-phosphate <=> CDP + D-Tagatose 1,6-bisphosphate (R03237, EC 2.7.1.11). Catalysed by 6-phosphofructokinase 1: pfkA.
* D-Tagatose 6-phosphate <=> D-Tagatose 1,6-bisphosphate. UTP + D-Tagatose 6-phosphate <=> UDP + D-Tagatose 1,6-bisphosphate (R03238, EC 2.7.1.11). Catalysed by 6-phosphofructokinase 1: pfkA.
* D-Tagatose 6-phosphate <=> D-Tagatose 1,6-bisphosphate. ITP + D-Tagatose 6-phosphate <=> IDP + D-Tagatose 1,6-bisphosphate (R03239, EC 2.7.1.11). Catalysed by 6-phosphofructokinase 1: pfkA.
* Agmatine <=> N-Carbamoylputrescine. Agmatine + H2O <=> N-Carbamoylputrescine + Ammonia (R01416, EC 3.5.3.12). Catalysed by agmatine deiminase: Ana3638_13720.
* N-Carbamoylputrescine <=> Putrescine. N-Carbamoylputrescine + H2O <=> Putrescine + CO2 + Ammonia (R01152, EC 3.5.1.53). Catalysed by N-carbamoylputrescine amidase: aguB (Ana3638_13725).
* 4-Aminobutyraldehyde <=> 4-Aminobutanoate. 4-Aminobutyraldehyde + NADP+ + H2O <=> 4-Aminobutanoate + NADPH + H+ (R01986, EC 1.2.1.3). Catalysed by aldehyde dehydrogenase (NAD+): Ana3638_01315.
* 4-Aminobutyraldehyde <=> 4-Aminobutanoate. 4-Aminobutyraldehyde + NAD+ + H2O <=> 4-Aminobutanoate + NADH + H+ (R02549, EC 1.2.1.3). Catalysed by aldehyde dehydrogenase (NAD+): Ana3638_01315.
* Agmatine <=> N1-[(S)-3-amino-3-carboxypropyl]agmatine. N1-[(S)-3-amino-3-carboxypropyl]agmatine + NADP+ + H2O <=> Agmatine + L-Aspartate 4-semialdehyde + NADPH + H+ (R13291, EC 1.5.1.55). Catalysed by carboxyaminopropylagmatine dehydrogenase: Ana3638_15095.
* N1-[(S)-3-amino-3-carboxypropyl]agmatine <=> N1-(3-Aminopropyl)agmatine. N1-[(S)-3-amino-3-carboxypropyl]agmatine <=> N1-(3-Aminopropyl)agmatine + CO2 (R13284, EC 4.1.1.127). Catalysed by carboxyaminopropylagmatine decarboxylase: nspC (Ana3638_15100).
* 5-Hydroxy-N-formylkynurenine <=> 5-Hydroxykynurenine. 5-Hydroxy-N-formylkynurenine + H2O <=> 5-Hydroxykynurenine + Formate (R04911, EC 3.5.1.9). Catalysed by arylformamidase: Ana3638_04690.
* L-Noradrenaline <=> 3,4-Dihydroxymandelaldehyde. L-Noradrenaline + H2O + Oxygen <=> 3,4-Dihydroxymandelaldehyde + Ammonia + Hydrogen peroxide (R02532, EC 1.4.3.4). Catalysed by monoamine oxidase: Ana3638_14740.
* 3,4-Dihydroxymandelaldehyde <=> L-Adrenaline. L-Adrenaline + H2O + Oxygen <=> 3,4-Dihydroxymandelaldehyde + Methylamine + Hydrogen peroxide (R02919, EC 1.4.3.4). Catalysed by monoamine oxidase: Ana3638_14740.
* L-Metanephrine <=> 3-Methoxy-4-hydroxyphenylglycolaldehyde. L-Metanephrine + H2O + Oxygen <=> 3-Methoxy-4-hydroxyphenylglycolaldehyde + Hydrogen peroxide + Methylamine (R04894, EC 1.4.3.4). Catalysed by monoamine oxidase: Ana3638_14740.
* 3,4-Dihydroxymandelaldehyde <=> 3,4-Dihydroxyphenylethyleneglycol. 3,4-Dihydroxyphenylethyleneglycol + NAD+ <=> 3,4-Dihydroxymandelaldehyde + NADH + H+ (R04880, EC 1.1.1.1). Catalysed by S-(hydroxymethyl)glutathione dehydrogenase / alcohol dehydrogenase: Ana3638_12955; acetaldehyde dehydrogenase / alcohol dehydrogenase: adhE.
* L-Normetanephrine <=> 3-Methoxy-4-hydroxyphenylglycolaldehyde. L-Normetanephrine + H2O + Oxygen <=> 3-Methoxy-4-hydroxyphenylglycolaldehyde + Ammonia + Hydrogen peroxide (R04893, EC 1.4.3.4). Catalysed by monoamine oxidase: Ana3638_14740.
* Creatinine <=> Creatine. Creatinine + H2O <=> Creatine (R01884, EC 3.5.2.10). Catalysed by creatinine amidohydrolase: Ana3638_14905.
* 3'-Phosphoadenylyl sulfate <=> Adenylyl sulfate. 3'-Phosphoadenylyl sulfate + H2O <=> Adenylyl sulfate + Orthophosphate (R00508, EC 3.1.3.7). Catalysed by bifunctional oligoribonuclease and PAP phosphatase NrnA: Ana3638_16180.
* Parapyruvate <=> Pyruvate. Parapyruvate <=> 2 Pyruvate (R00008, EC 4.1.3.17). Catalysed by 4-hydroxy-4-methyl-2-oxoglutarate aldolase: Ana3638_01670.
* D-Galactose <=> D-Tagatose (R13545, EC 5.3.1.4). Catalysed by L-arabinose isomerase: araA, Ana3638_10875.
* UDP-L-arabinose <=> UDP-L-arabinofuranose (R09009, EC 5.4.99.9). Catalysed by UDP-galactopyranose mutase: glf.
* Arabinan <=> L-Arabinose. Arabinan + H2O <=> Arabinan + L-Arabinose (R01762, EC 3.2.1.55). Catalysed by alpha-L-arabinofuranosidase: Ana3638_12905, Ana3638_13510, Ana3638_14190, Ana3638_24530.
* Lactose <=> alpha-D-Glucose + D-Galactose. Lactose + H2O <=> alpha-D-Glucose + D-Galactose (R01678, EC 3.2.1.23). Catalysed by beta-galactosidase: Ana3638_01415, Ana3638_07945, Ana3638_10325, Ana3638_22765.
* Raffinose <=> Sucrose. Raffinose + H2O <=> D-Galactose + Sucrose (R01103, EC 3.2.1.22). Catalysed by alpha-galactosidase: melA (Ana3638_17035); alpha-galactosidase: Ana3638_01260, Ana3638_05765, Ana3638_13910, Ana3638_22145, Ana3638_24540.
* Melibiose <=> D-Glucose. Melibiose + H2O <=> D-Galactose + D-Glucose (R01101, EC 3.2.1.22). Catalysed by alpha-galactosidase: melA; alpha-galactosidase: Ana3638_01260, Ana3638_05765, Ana3638_13910, Ana3638_22145, Ana3638_24540.
* D-Gal alpha 1->6D-Gal alpha 1->6D-Glucose <=> D-Galactose. D-Gal alpha 1->6D-Gal alpha 1->6D-Glucose + H2O <=> D-Galactose + Melibiose (R05549, EC 3.2.1.22). Catalysed by alpha-galactosidase: melA; alpha-galactosidase: Ana3638_01260, Ana3638_05765, Ana3638_13910, Ana3638_22145, Ana3638_24540.
* Raffinose <=> Stachyose. Stachyose + H2O <=> Raffinose + D-Galactose (R03634, EC 3.2.1.22). Catalysed by alpha-galactosidase: melA; alpha-galactosidase: Ana3638_01260, Ana3638_05765, Ana3638_13910, Ana3638_22145, Ana3638_24540.
* sn-Glycerol 3-phosphate <=> Glycerone phosphate. sn-Glycerol 3-phosphate + NAD+ <=> Glycerone phosphate + NADH + H+ (R00842, EC 1.1.1.94). Catalysed by glycerol-3-phosphate dehydrogenase (NAD(P)+): Ana3638_15470, Ana3638_16750.
* sn-Glycerol 3-phosphate <=> Glycerone phosphate. sn-Glycerol 3-phosphate + NADP+ <=> Glycerone phosphate + NADPH + H+ (R00844, EC 1.1.1.94). Catalysed by glycerol-3-phosphate dehydrogenase (NAD(P)+): Ana3638_15470, Ana3638_16750.
* sn-Glycerol 3-phosphate <=> Glycerol. ATP + Glycerol <=> ADP + sn-Glycerol 3-phosphate (R00847, EC 2.7.1.30). Catalysed by glycerol kinase: glpK (Ana3638_05140), glpK (Ana3638_16350).

The pathway described above: Metabolic pathways - Anaerocolumna sedimenticola
KEGG pathway anr01100
